Retinol metabolism in Limosilactobacillus reuteri MM2-3
Subsystem of Lactobacillus reuteri MM2-3 (Tjmoutinho/Lactobacillus), a genome-scale metabolic model of Limosilactobacillus reuteri MM2-3. It holds 4 reactions and 5 genes.
The model file names no subsystems; reactions are grouped by the subsystem or pathway that their identifiers have in BiGG, VMH, KEGG or MetaCyc, so a group may be only a fragment of its pathway.

reaction | equation | compartment | EC | gene rule | PMID
rxn01701_c: Palmitoyl-CoA:retinol O-acyltransferase | Palmitoyl-CoA + Retinol <=> CoA + Retinol palmitate | cytosol | 2.3.1.76 | 585517_._3_._peg_._1169 | -
rxn06160_c: Acyl-CoA:retinol O-acyltransferase | Retinol + Acyl-CoA <=> CoA + H+ + Retinyl ester | cytosol | 2.3.1.76 | 585517_._3_._peg_._1169 | -
rxn01530_c: Retinol:NAD+ oxidoreductase | NAD + Retinol <=> NADH + H+ + Retinal | cytosol | 1.1.1.1, 1.1.1.105 | 585517_._3_._peg_._1026 or 585517_._3_._peg_._51 or 585517_._3_._peg_._692 or 585517_._3_._peg_._730 | -
rxn11892_c: Palmitoyl-CoA:retinol O-acyltransferase | Palmitoyl-CoA + 11-cis-Retinol <=> CoA + 11-cis-Retinyl palmitate | cytosol | 2.3.1.76 | 585517_._3_._peg_._1169 | -

Genes: 585517_._3_._peg_._1169, 585517_._3_._peg_._1026, 585517_._3_._peg_._51, 585517_._3_._peg_._692, 585517_._3_._peg_._730